Folate biosynthesis in Geobacter bemidjiensis (strain Bem / ATCC BAA-1014 / DSM 16622)
Subsystem of Path2Models BMID000000140854, a genome-scale metabolic model of Geobacter bemidjiensis (strain Bem / ATCC BAA-1014 / DSM 16622). It holds 16 reactions and 17 genes.
The model assigns no subsystems; reactions are grouped by the KEGG pathway of their KEGG reaction, so a group may be only a fragment of its pathway. Arrows are two-way because the pipeline did not curate directions.

1. 7,8-dihydropteroate:L-glutamate ligase (ADP-forming), EC 6.3.2.12, 6.3.2.17
   H(+) + dihydrofolate(2-) + ADP + phosphate ⇌ ATP + L-glutamate + 7,8-dihydropteroate  (intracellular)
   Genes: Gbem_3348 or MetaCyc_GHFR_3408_MONOMER

2. 2-amino-4-hydroxy-6-hydroxymethyl-7,8-dihydropteridine-diphosphate:4-aminobenzoate 2-amino-4-hydroxydihydropteridine-6-methenyltransferase, EC 2.5.1.15
   2-Amino-4-hydroxy-6-hydroxymethyl-7,8-dihydropteridine diphosphate + 4-aminobenzoate ⇌ diphosphate(3-) + 7,8-dihydropteroate  (intracellular)
   Genes: Gbem_2638 or MetaCyc_GHFR_2690_MONOMER

3. 2-amino-4-hydroxy-6-hydroxymethyl-7,8-dihydropteridine:4-aminobenzoate 2-amino-4-hydroxydihydropteridine-6-methenyltransferase, EC 2.5.1.15
   H2O + 7,8-dihydropteroate ⇌ 4-aminobenzoate + 2-amino-6-(hydroxymethyl)-7,8-dihydropteridin-4-ol  (intracellular)
   Genes: Gbem_2638

4. ATP:2-amino-4-hydroxy-6-hydroxymethyl-7,8-dihydropteridine 6'-pyrophosphotransferase, EC 2.7.6.3
   H(+) + 2-Amino-4-hydroxy-6-hydroxymethyl-7,8-dihydropteridine diphosphate + AMP ⇌ ATP + 2-amino-6-(hydroxymethyl)-7,8-dihydropteridin-4-ol  (intracellular)
   Genes: Gbem_0608 or MetaCyc_GHFR_615_MONOMER

5. 2-amino-4-hydroxy-6-(D-erythro-1,2,3-trihydroxypropyl)-7,8-dihydropteridine glycolaldehyde-lyase, EC 4.1.2.25
   7,8-dihydroneopterin ⇌ glycolaldehyde + 2-amino-6-(hydroxymethyl)-7,8-dihydropteridin-4-ol  (intracellular)
   Genes: MetaCyc_GHFR_615_MONOMER

6. GTP 8,9-lyase (cyclic pyranopterin monophosphate-forming), EC 4.1.99.18
   H2O + GTP ⇌ diphosphate(3-) + cyclic pyranopterin monophosphate hydrate  (intracellular)
   Genes: Gbem_1348 or Gbem_1354 or Gbem_1436 or Gbem_2272 or Gbem_2274

7. R04638, EC 3.6.1.-, 3.6.1.n4
   H2O + 7,8-dihydroneopterin 3'-triphosphate(4-) ⇌ H(+) + diphosphate(3-) + 7,8-dihydroneopterin 3'-phosphate(2-)  (intracellular)

8. R04621, EC 3.6.1.-
   phosphate + 7,8-dihydroneopterin ⇌ 7,8-dihydroneopterin 3'-phosphate(2-) + H2O  (intracellular)

9. Tetrahydrofolyl-[Glu](n):L-glutamate gamma-ligase (ADP-forming), EC 6.3.2.17
   Tetrahydrofolyl-[Glu](n) + ATP + L-glutamate ⇌ Tetrahydrofolyl-[Glu](n) + ADP + phosphate  (intracellular)
   Genes: Gbem_3348

10. Tetrahydrofolate:L-glutamate gamma-ligase (ADP-forming), EC 6.3.2.17
   ATP + (6S)-5,6,7,8-tetrahydrofolate + L-glutamate ⇌ a tetrahydrofolate-glutamate + ADP + phosphate  (intracellular)
   Genes: Gbem_3348

11. 7-carboxy-7-carbaguanine:ammonia ligase (ADP-forming), EC 6.3.4.20
   H(+) + H2O + 7-cyano-7-deazaguanine + ADP + phosphate ⇌ NH4(+) + ATP + 7-carboxy-7-deazaguanine  (intracellular)
   Genes: Gbem_3693 or MetaCyc_GHFR_3762_MONOMER

12. 6-carboxy-5,6,7,8-tetrahydropterin ammonia-lyase, EC 4.3.99.3
   H(+) + 6-carboxy-5,6,7,8-tetrahydropterin ⇌ NH4(+) + 7-carboxy-7-deazaguanine  (intracellular)
   Genes: MetaCyc_GHFR_1354_MONOMER

13. 7-aminomethyl-7-carbaguanine:NADP+ oxidoreductase, EC 1.7.1.13
   3 H(+) + 7-cyano-7-deazaguanine + 2 NADPH ⇌ 7-ammoniomethyl-7-deazaguanine + 2 NADP(+)  (intracellular)

14. 5,6,7,8-tetrahydrofolate:NADP+ oxidoreductase, EC 1.5.1.3
   H(+) + dihydrofolate(2-) + NADPH ⇌ NADP(+) + (6S)-5,6,7,8-tetrahydrofolate  (intracellular)
   Genes: MetaCyc_GHFR_2855_MONOMER

15. 2-amino-4-hydroxy-6-(erythro-1,2,3-trihydroxypropyl) dihydropteridine triphosphate lyase, EC 4.2.3.12
   H(+) + triphosphate(4-) + 6-pyruvoyl-5,6,7,8-tetrahydropterin ⇌ H(+) + 7,8-dihydroneopterin 3'-triphosphate(4-)  (intracellular)
   Genes: Gbem_1317

16. 7,8-dihydroneopterin 3'-triphosphate acetaldehyde-lyase (6-carboxy-5,6,7,8-tetrahydropterin and triphosphate-forming), EC 4.1.2.50
   H(+) + H2O + 7,8-dihydroneopterin 3'-triphosphate(4-) ⇌ 2 H(+) + 6-carboxy-5,6,7,8-tetrahydropterin + triphosphate(4-) + acetaldehyde  (intracellular)
   Genes: Gbem_1317 or MetaCyc_GHFR_1353_MONOMER